1163743.3 (emmamglass/PATHGENN): Pentose phosphate pathway
Organism: Helicobacter pylori HUP-B14
14 reactions and 15 genes.
The model file names no subsystems; reactions are grouped by the subsystem or pathway that their identifiers have in BiGG, VMH, KEGG or MetaCyc, so a group may be only a fragment of its pathway.
Gene identifiers with a prefix, such as pcay:FRD00_24375, appear to be sequence matches in KEGG and can belong to other species.

- ribose-5-phosphate ⇌ D-Ribulose5-phosphate in the cytosol. 5-phosphoribose isomerase (EC 5.3.1.6), encoded by pcay:FRD00_24375 or hcn:HPB14_03820.
- NADP + 6-Phospho-D-gluconate ⇌ NADPH + CO2 + D-Ribulose5-phosphate in the cytosol. Phosphogluconate Dehydrogenase (Decarboxylating) (EC 1.1.1.351, 1.1.1.44), encoded by snu:SPNA45_01674.
- D-Ribulose5-phosphate ⇌ D-Xylulose5-phosphate in the cytosol. Erythrose-4-Phosphate Epimerase (EC 5.1.3.1), encoded by hcn:HPB14_07465.
- D-Xylulose5-phosphate + alpha-D-Ribose 5-phosphate ⇌ Glyceraldehyde3-phosphate + Sedoheptulose7-phosphate in the cytosol. Transketolase (EC 2.2.1.1), encoded by hcn:HPB14_01740.
- 2-Keto-3-deoxy-6-phosphogluconate ⇌ Pyruvate + Glyceraldehyde3-phosphate in the cytosol. 2-Dehydro-3-Deoxy-D-Gluconate-6-Phosphate D-Glyceraldehyde-3-Phosphate-Lyase (EC 4.1.2.-, 4.1.2.14), encoded by hcn:HPB14_05135.
- D-Xylulose5-phosphate + D-Erythrose4-phosphate ⇌ 6-O-phosphonato-beta-D-fructofuranose + Glyceraldehyde3-phosphate in the cytosol. D-Fructose 6-phosphate:D-glyceraldehyde-3-phosphate glycolaldehyde transferase (EC 2.2.1.1), encoded by hcn:HPB14_01740.
- Glyceraldehyde3-phosphate + Sedoheptulose7-phosphate ⇌ D-fructose-6-phosphate + D-Erythrose4-phosphate in the cytosol. Transaldolase (EC 2.2.1.2), encoded by hcn:HPB14_07195.
- deoxyribose-5-phosphate ⇌ Acetaldehyde + Glyceraldehyde3-phosphate in the cytosol. 2-Deoxy-D-Ribose-5-Phosphate Acetaldehyde-Lyase (D-Glyceraldehyde-3-Phosphate-Forming) (EC 4.1.2.4), encoded by tid:Thein_0176.
- ATP + ribose-5-phosphate ⇌ PRPP + AMP + H+ in the cytosol. 5-phosphoribose pyrophosphorylase (EC 2.7.6.1), encoded by hps:HPSH_03125.
- Ribose 1-phosphate ⇌ alpha-D-Ribose 5-phosphate in the cytosol. Phosphoglucomutase (EC 5.4.2.2, 5.4.2.7), encoded by hcn:HPB14_05580 or stur:STURON_00823 or hcn:HPB14_06070.
- deoxyribose-1-phosphate ⇌ deoxyribose-5-phosphate in the cytosol. 2-Deoxy-D-ribose 1-phosphate 1,5-phosphomutase (EC 5.4.2.7), encoded by hcn:HPB14_05580.
- NADP + beta-D-Glucose 6-phosphate ⇌ NADPH + H+ + 6-phospho-D-glucono-1-5-lactone in the cytosol. 6-phosphoglucose dehydrogenase (EC 1.1.1.49), encoded by hcn:HPB14_05145.
- 6-phospho-D-glucono-1-5-lactone + H2O ⇌ H+ + 6-Phospho-D-gluconate in the cytosol. 6-Phosphogluconolactonase (EC 3.1.1.31), encoded by hcn:HPB14_05150.
- 6-Phospho-D-gluconate → 2-Dehydro-3-deoxy-D-galactonate 6-phosphate + H2O in the cytosol. 6-Phospho-D-gluconate hydro-lyase(2-dehydro-3-deoxy-6-phospho-D-gluconate-forming) (EC 4.2.1.12), encoded by hcn:HPB14_05140.